UMP biosynthesis III in an organism or community that the file does not name
Subsystem of GCA_000024265.1 (dienerlab/2026_strain_course), a genome-scale metabolic model of an organism or community that the file does not name. It holds 8 reactions and 7 genes.

1. hydrogen-carbonate:L-glutamine amido-ligase (ADP-forming, carbamate-phosphorylating) (rxn00414_c0), EC 6.3.5.5
   H2O + 2 ATP + L-Glutamine + H2CO3 → Phosphate + 2 H+ + 2 ADP + Carbamoylphosphate + L-Glutamate  (cytosol)
   Genes: CP001726_1_1666 and CP001726_1_1667
   KEGG R00575; MetaNetX MNXR96485

2. Carbamoyl-phosphate:L-aspartate carbamoyltransferase (rxn01018_c0), EC 2.1.3.2
   Carbamoylphosphate + L-Aspartate ⇌ Phosphate + H+ + N-Carbamoyl-L-aspartate  (cytosol)
   Genes: CP001726_1_1670
   KEGG R01397; MetaNetX MNXR96080

3. (S)-Dihydroorotate amidohydrolase (rxn01465_c0), EC 3.5.2.3
   H2O + S-Dihydroorotate ⇌ H+ + N-Carbamoyl-L-aspartate  (cytosol)
   Genes: CP001726_1_1669
   KEGG R01993; MetaNetX MNXR97428

4. (S)-dihydroorotate:NAD+ oxidoreductase (rxn01361_c0), EC 1.3.1.14
   NAD + S-Dihydroorotate → H+ + NADH + Orotate  (cytosol)
   Genes: CP001726_1_1660
   KEGG R01869; MetaNetX MNXR97424

5. Orotidine-5'-phosphate:diphosphate phospho-alpha-D-ribosyl-transferase (rxn01362_c0), EC 2.4.2.10
   PRPP + Orotate → PPi + H+ + Orotidylic acid  (cytosol)
   Genes: CP001726_1_290
   KEGG R01870; MetaNetX MNXR102231

6. orotidine-5'-phosphate carboxy-lyase (UMP-forming) (rxn00710_c0), EC 4.1.1.23
   H+ + Orotidylic acid → CO2 + UMP  (cytosol)
   Genes: CP001726_1_1659
   KEGG R00965; MetaNetX MNXR102190

7. rxn07456 (rxn07456_c0), EC 6.3.5.5
   NH3 + 2 ATP + H2CO3 → Phosphate + 2 H+ + 2 ADP + Carbamoylphosphate  (cytosol)
   Genes: CP001726_1_1666 and CP001726_1_1667
   KEGG R07641; MetaNetX MNXR96486

8. 5-fluorouridine monophosphate:diphosphate phospho-alpha-D-ribosyl-transferase (rxn11759_c0), EC 2.4.2.10
   PRPP + 5-FU → PPi + 5-Fluorouridine monophosphate  (cytosol)
   Genes: CP001726_1_290
   KEGG R08231; MetaNetX MNXR95071